One subsystem of Path2Models BMID000000140369, a genome-scale metabolic model of Photobacterium profundum SS9: 9 reactions and 9 genes.
The model assigns no subsystems; reactions are grouped by the KEGG pathway of their KEGG reaction, so a group may be only a fragment of its pathway. Arrows are two-way because the pipeline did not curate directions.

1. (S)-3-Hydroxybutanoyl-CoA hydro-lyase, EC 4.2.1.-, 4.2.1.116, 4.2.1.17, 4.2.1.55
   H2O + crotonoyl-CoA(4-) <=> (S)-3-hydroxybutanoyl-CoA(4-)  (intracellular)
   Genes: PBPRA0064 or PBPRA0962
   KEGG R03026

2. (S)-3-Hydroxybutanoyl-CoA:NAD+ oxidoreductase, EC 1.1.1.157, 1.1.1.211, 1.1.1.35
   H(+) + NADH(2-) + acetoacetyl-CoA(4-) <=> (S)-3-hydroxybutanoyl-CoA(4-) + NAD(+)  (intracellular)
   Genes: PBPRA0064 or PBPRA0962
   KEGG R01975

3. N6-(L-1,3-Dicarboxypropyl)-L-lysine:NAD+ oxidoreductase (L-lysine-forming), EC 1.5.1.7
   H2O + L-saccharopine + NAD(+) <=> H(+) + NADH(2-) + 2-oxoglutarate + L-lysinium(1+)  (intracellular)
   Genes: PBPRB1102
   KEGG R00715

4. N6-(L-1,3-Dicarboxypropyl)-L-lysine:NADP+ oxidoreductase (L-lysine-forming), EC 1.5.1.7, 1.5.1.8
   H2O + L-saccharopine + NADP(+) <=> H(+) + 2-oxoglutarate + NADPH + L-lysinium(1+)  (intracellular)
   Genes: PBPRB1102
   KEGG R00716

5. 4-Trimethylammoniobutanal:NAD+ 1-oxidoreductase, EC 1.2.1.3, 1.2.1.47
   H2O + NAD(+) + 4-trimethylammoniobutanal <=> 2 H(+) + NADH(2-) + 4-(trimethylammonio)butanoate  (intracellular)
   Genes: PBPRB0309
   KEGG R03283

6. Butanoyl-CoA:(acceptor) 2,3-oxidoreductase, EC 1.3.1.44, 1.3.8.1, 1.3.99.2
   H(+) + NADH(2-) + crotonoyl-CoA(4-) <=> butanoyl-CoA + NAD(+)  (intracellular)
   Genes: PBPRA2915
   KEGG R01171

7. Acetyl-CoA:acetyl-CoA C-acetyltransferase, EC 2.3.1.16, 2.3.1.9
   CoA + acetoacetyl-CoA(4-) <=> 2 acetyl-CoA(4-)  (intracellular)
   Genes: PBPRB1112 or PBPRB1840
   KEGG R00238

8. 2-Oxoadipate:lipoamde 2-oxidoreductase(decarboxylating and acceptor-succinylating), EC 1.2.4.2
   2 H(+) + 2-oxoadipate(2-) + Enzyme N6-(lipoyl)lysine <=> CO(2) + [Dihydrolipoyllysine-residue succinyltransferase] S-glutaryldihydrolipoyllysine  (intracellular)
   Genes: PBPRA1048
   KEGG R01940

9. Glutaryl-CoA:dihydrolipoamide S-succinyltransferase, EC 2.3.1.61
   dihydrolipoylprotein + glutaryl-CoA(5-) <=> CoA + [Dihydrolipoyllysine-residue succinyltransferase] S-glutaryldihydrolipoyllysine  (intracellular)
   Genes: PBPRA1049
   KEGG R02571

Genes: PBPRA0064, PBPRA0962, PBPRB1112, PBPRB1840, PBPRB1102, PBPRA1048, PBPRB0309, PBPRA1049, PBPRA2915

Subsystem: Lysine degradation